workspaceSIIIKEstillAddingMetsAndMBs12thSep (franciscozorrilla/Chalmers-iGEM2018): Glycerophospholipid metabolism (part 4 of 4)
Organism: an organism or community that the file does not name
493 reactions and 44 genes.

reaction | equation | compartment | EC | gene rule | PMID
phosphatidyl-N-methylethanolamine methyltransferase (1-18:1, 2-16:1), ER membrane | S-adenosyl-L-methionine + phosphatidyl-N-methylethanolamine (1-18:1, 2-16:1) => H+ + S-adenosyl-L-homocysteine + phosphatidyl-N,N-dimethylethanolamine (1-18:1, 2-16:1) | system | 2.1.1.17, 2.1.1.71 | KQC42909.1 | -
phosphatidyl-N,N-dimethylethanolamine methyltransferase (1-18:1, 2-16:1), ER membrane | S-adenosyl-L-methionine + phosphatidyl-N,N-dimethylethanolamine (1-18:1, 2-16:1) => H+ + S-adenosyl-L-homocysteine + phosphatidylcholine (1-18:1, 2-16:1) | system | 2.1.1.17, 2.1.1.71 | KQC42909.1 | -
PC phospholipase B (1-18:1, 2-16:1), ER membrane | H2O + phosphatidylcholine (1-18:1, 2-16:1) => H+ + palmitoleate + 1-acylglycerophosphocholine (18:1) | system | 3.1.1.3, 3.1.1.5 | KQC41069.1 or KQC41147.1 or KQC41715.1 or KQC41772.1 or KQC41773.1 or KQC42546.1 | -
PC phospholipase D (1-18:1, 2-16:1), cell envelope | H2O + phosphatidylcholine (1-18:1, 2-16:1) => choline + H+ + phosphatidate (1-18:1, 2-16:1) | system | 3.1.4.4 | KQC42600.1 | -
PE phospholipase B (1-18:1, 2-16:1), cell envelope | H2O + phosphatidylethanolamine (1-18:1, 2-16:1) => H+ + palmitoleate + 1-acylglycerophosphoethanolamine (18:1) | system | 3.1.1.3, 3.1.1.5 | KQC41069.1 or KQC41147.1 or KQC41772.1 or KQC41773.1 or KQC42546.1 | -
LPE phospholipase B (18:1), cell envelope | H2O + 1-acylglycerophosphoethanolamine (18:1) => H+ + oleate + sn-glycero-3-phosphoethanolamine | system | 3.1.1.5 | KQC41147.1 or KQC41772.1 or KQC41773.1 | -
PS phospholipase B (1-18:1, 2-16:1), cell envelope | H2O + phosphatidyl-L-serine (1-18:1, 2-16:1) => H+ + palmitoleate + 1-acylglycerophosphoserine (18:1) | system | 3.1.1.5 | KQC41147.1 or KQC41772.1 or KQC41773.1 | -
LPS phospholipase B (18:1), cell envelope | H2O + 1-acylglycerophosphoserine (18:1) => H+ + oleate + sn-glycero-3-phosphoserine | system | 3.1.1.5 | KQC41147.1 or KQC41772.1 or KQC41773.1 | -
PI synthase (1-18:1, 2-16:1), ER membrane | myo-inositol + CDP-diacylglycerol (1-18:1, 2-16:1) => CMP + H+ + 1-phosphatidyl-1D-myo-inositol (1-18:1, 2-16:1) | system | 2.7.8.11 | KQC40712.1 | -
PI phospholipase B (1-18:1, 2-16:1), cell envelope | H2O + 1-phosphatidyl-1D-myo-inositol (1-18:1, 2-16:1) => H+ + palmitoleate + 1-acylglycerophosphoinositol (18:1) | system | 3.1.1.5 | KQC41147.1 or KQC41772.1 or KQC41773.1 | -
LPI phospholipase B (18:1), cell envelope | H2O + 1-acylglycerophosphoinositol (18:1) => 1-(sn-glycero-3-phospho)-1D-myo-inositol + H+ + oleate | system | 3.1.1.5 | KQC41147.1 or KQC41772.1 or KQC41773.1 | -
phosphatidylglycerolphosphate synthase (1-18:1, 2-16:1), mitochondrial membrane | glycerol 3-phosphate + CDP-diacylglycerol (1-18:1, 2-16:1) => CMP + H+ + 3-(3-sn-phosphatidyl)-sn-glycerol 1-phosphate (1-18:1, 2-16:1) | system | 2.7.8.5 | KQC45272.1 | -
PGP phosphatase (1-18:1, 2-16:1), mitochondrial membrane | H2O + 3-(3-sn-phosphatidyl)-sn-glycerol 1-phosphate (1-18:1, 2-16:1) => phosphate + phosphatidylglycerol (1-18:1, 2-16:1) | system | 3.1.3.27 | KQC43474.1 | -
CL synthase (1-16:0, 2-16:1, 3-18:1, 4-16:1), mitochondrial membrane | CDP-diacylglycerol (1-16:0, 2-16:1) + phosphatidylglycerol (1-18:1, 2-16:1) => CMP + H+ + cardiolipin (1-16:0, 2-16:1, 3-18:1, 4-16:1) | system | 2.7.8.41 | KQC45093.1 | -
CL synthase (1-16:1, 2-16:1, 3-18:1, 4-16:1), mitochondrial membrane | CDP-diacylglycerol (1-16:1, 2-16:1) + phosphatidylglycerol (1-18:1, 2-16:1) => CMP + H+ + cardiolipin (1-16:1, 2-16:1, 3-18:1, 4-16:1) | system | 2.7.8.41 | KQC45093.1 | -
CL synthase (1-18:0, 2-16:1, 3-18:1, 4-16:1), mitochondrial membrane | CDP-diacylglycerol (1-18:0, 2-16:1) + phosphatidylglycerol (1-18:1, 2-16:1) => CMP + H+ + cardiolipin (1-18:0, 2-16:1, 3-18:1, 4-16:1) | system | 2.7.8.41 | KQC45093.1 | -
CL synthase (1-18:1, 2-16:1, 3-18:1, 4-16:1), mitochondrial membrane | CDP-diacylglycerol (1-18:1, 2-16:1) + phosphatidylglycerol (1-18:1, 2-16:1) => CMP + H+ + cardiolipin (1-18:1, 2-16:1, 3-18:1, 4-16:1) | system | 2.7.8.41 | KQC45093.1 | -
CL synthase (1-16:0, 2-18:1, 3-18:1, 4-16:1), mitochondrial membrane | CDP-diacylglycerol (1-16:0, 2-18:1) + phosphatidylglycerol (1-18:1, 2-16:1) => CMP + H+ + cardiolipin (1-16:0, 2-18:1, 3-18:1, 4-16:1) | system | 2.7.8.41 | KQC45093.1 | -
CL synthase (1-16:1, 2-18:1, 3-18:1, 4-16:1), mitochondrial membrane | CDP-diacylglycerol (1-16:1, 2-18:1) + phosphatidylglycerol (1-18:1, 2-16:1) => CMP + H+ + cardiolipin (1-16:1, 2-18:1, 3-18:1, 4-16:1) | system | 2.7.8.41 | KQC45093.1 | -
PG phospholipase C (1-18:1, 2-16:1), mitochondrial membrane | H2O + phosphatidylglycerol (1-18:1, 2-16:1) => glycerol 3-phosphate + H+ + diglyceride (1-18:1, 2-16:1) | system | 3.1.4.- | KQC40435.1 | -
phosphatidylglycerolphosphate synthase (1-16:1, 2-18:1), mitochondrial membrane | glycerol 3-phosphate + CDP-diacylglycerol (1-16:1, 2-18:1) => CMP + H+ + 3-(3-sn-phosphatidyl)-sn-glycerol 1-phosphate (1-16:1, 2-18:1) | system | 2.7.8.5 | KQC45272.1 | -
PGP phosphatase (1-16:1, 2-18:1), mitochondrial membrane | H2O + 3-(3-sn-phosphatidyl)-sn-glycerol 1-phosphate (1-16:1, 2-18:1) => phosphate + phosphatidylglycerol (1-16:1, 2-18:1) | system | 3.1.3.27 | KQC43474.1 | -
CL synthase (1-16:0, 2-16:1, 3-16:1, 4-18:1), mitochondrial membrane | CDP-diacylglycerol (1-16:0, 2-16:1) + phosphatidylglycerol (1-16:1, 2-18:1) => CMP + H+ + cardiolipin (1-16:0, 2-16:1, 3-16:1, 4-18:1) | system | 2.7.8.41 | KQC45093.1 | -
CL synthase (1-16:1, 2-16:1, 3-16:1, 4-18:1), mitochondrial membrane | CDP-diacylglycerol (1-16:1, 2-16:1) + phosphatidylglycerol (1-16:1, 2-18:1) => CMP + H+ + cardiolipin (1-16:1, 2-16:1, 3-16:1, 4-18:1) | system | 2.7.8.41 | KQC45093.1 | -
CL synthase (1-18:0, 2-16:1, 3-16:1, 4-18:1), mitochondrial membrane | CDP-diacylglycerol (1-18:0, 2-16:1) + phosphatidylglycerol (1-16:1, 2-18:1) => CMP + H+ + cardiolipin (1-18:0, 2-16:1, 3-16:1, 4-18:1) | system | 2.7.8.41 | KQC45093.1 | -
CL synthase (1-18:1, 2-16:1, 3-16:1, 4-18:1), mitochondrial membrane | CDP-diacylglycerol (1-18:1, 2-16:1) + phosphatidylglycerol (1-16:1, 2-18:1) => CMP + H+ + cardiolipin (1-18:1, 2-16:1, 3-16:1, 4-18:1) | system | 2.7.8.41 | KQC45093.1 | -
CL synthase (1-16:0, 2-18:1, 3-16:1, 4-18:1), mitochondrial membrane | CDP-diacylglycerol (1-16:0, 2-18:1) + phosphatidylglycerol (1-16:1, 2-18:1) => CMP + H+ + cardiolipin (1-16:0, 2-18:1, 3-16:1, 4-18:1) | system | 2.7.8.41 | KQC45093.1 | -
CL synthase (1-16:1, 2-18:1, 3-16:1, 4-18:1), mitochondrial membrane | CDP-diacylglycerol (1-16:1, 2-18:1) + phosphatidylglycerol (1-16:1, 2-18:1) => CMP + H+ + cardiolipin (1-16:1, 2-18:1, 3-16:1, 4-18:1) | system | 2.7.8.41 | KQC45093.1 | -
PG phospholipase C (1-16:1, 2-18:1), mitochondrial membrane | H2O + phosphatidylglycerol (1-16:1, 2-18:1) => glycerol 3-phosphate + H+ + diglyceride (1-16:1, 2-18:1) | system | 3.1.4.- | KQC40435.1 | -
DAG kinase (1-16:1, 2-18:1), ER membrane | CTP + diglyceride (1-16:1, 2-18:1) => CDP + H+ + phosphatidate (1-16:1, 2-18:1) | system | 2.7.1.174 | KQC40864.1 | -
PA phosphatase (1-16:1, 2-18:1), ER membrane | H2O + phosphatidate (1-16:1, 2-18:1) => phosphate + diglyceride (1-16:1, 2-18:1) | system | 3.1.3.-, 3.1.3.4, 3.1.3.81 | KQC41915.1 or KQC44507.1 or KQC44708.1 | -
ethanolaminephosphotransferase (1-16:1, 2-18:1), ER membrane | CDP-ethanolamine + diglyceride (1-16:1, 2-18:1) => CMP + H+ + phosphatidylethanolamine (1-16:1, 2-18:1) | system | 2.7.8.1, 2.7.8.2 | KQC41468.1 or KQC43452.1 | -
PE methyltransferase (1-16:1, 2-18:1), ER membrane | S-adenosyl-L-methionine + phosphatidylethanolamine (1-16:1, 2-18:1) => H+ + S-adenosyl-L-homocysteine + phosphatidyl-N-methylethanolamine (1-16:1, 2-18:1) | system | 2.1.1.17, 2.1.1.71 | KQC42909.1 or KQC43738.1 | -
phosphatidyl-N-methylethanolamine methyltransferase (1-16:1, 2-18:1), ER membrane | S-adenosyl-L-methionine + phosphatidyl-N-methylethanolamine (1-16:1, 2-18:1) => H+ + S-adenosyl-L-homocysteine + phosphatidyl-N,N-dimethylethanolamine (1-16:1, 2-18:1) | system | 2.1.1.17, 2.1.1.71 | KQC42909.1 | -
phosphatidyl-N,N-dimethylethanolamine methyltransferase (1-16:1, 2-18:1), ER membrane | S-adenosyl-L-methionine + phosphatidyl-N,N-dimethylethanolamine (1-16:1, 2-18:1) => H+ + S-adenosyl-L-homocysteine + phosphatidylcholine (1-16:1, 2-18:1) | system | 2.1.1.17, 2.1.1.71 | KQC42909.1 | -
PC phospholipase B (1-16:1, 2-18:1), ER membrane | H2O + phosphatidylcholine (1-16:1, 2-18:1) => H+ + oleate + 1-acylglycerophosphocholine (16:1) | system | 3.1.1.3, 3.1.1.5 | KQC41069.1 or KQC41147.1 or KQC41715.1 or KQC41772.1 or KQC41773.1 or KQC42546.1 | -
PC phospholipase D (1-16:1, 2-18:1), cell envelope | H2O + phosphatidylcholine (1-16:1, 2-18:1) => choline + H+ + phosphatidate (1-16:1, 2-18:1) | system | 3.1.4.4 | KQC42600.1 | -
CDP-diacylglycerol synthase (1-16:1, 2-18:1), ER membrane | CTP + H+ + phosphatidate (1-16:1, 2-18:1) <=> diphosphate + CDP-diacylglycerol (1-16:1, 2-18:1) | system | 2.7.7.41 | KQC45446.1 | -
PS synthase (1-16:1, 2-18:1), ER membrane | L-serine + CDP-diacylglycerol (1-16:1, 2-18:1) => CMP + H+ + phosphatidyl-L-serine (1-16:1, 2-18:1) | system | 2.7.8.8 | KQC44337.1 | -
PS decarboxylase (1-16:1, 2-18:1), mitochondrial membrane | H+ + phosphatidyl-L-serine (1-16:1, 2-18:1) => CO2 + phosphatidylethanolamine (1-16:1, 2-18:1) | system | 4.1.1.65 | KQC41502.1 or KQC43726.1 | -
PE phospholipase B (1-16:1, 2-18:1), cell envelope | H2O + phosphatidylethanolamine (1-16:1, 2-18:1) => H+ + oleate + 1-acylglycerophosphoethanolamine (16:1) | system | 3.1.1.3, 3.1.1.5 | KQC41069.1 or KQC41147.1 or KQC41772.1 or KQC41773.1 or KQC42546.1 | -
PS phospholipase B (1-16:1, 2-18:1), cell envelope | H2O + phosphatidyl-L-serine (1-16:1, 2-18:1) => H+ + oleate + 1-acylglycerophosphoserine (16:1) | system | 3.1.1.5 | KQC41147.1 or KQC41772.1 or KQC41773.1 | -
PI synthase (1-16:1, 2-18:1), ER membrane | myo-inositol + CDP-diacylglycerol (1-16:1, 2-18:1) => CMP + H+ + 1-phosphatidyl-1D-myo-inositol (1-16:1, 2-18:1) | system | 2.7.8.11 | KQC40712.1 | -
PI phospholipase B (1-16:1, 2-18:1), cell envelope | H2O + 1-phosphatidyl-1D-myo-inositol (1-16:1, 2-18:1) => H+ + oleate + 1-acylglycerophosphoinositol (16:1) | system | 3.1.1.5 | KQC41147.1 or KQC41772.1 or KQC41773.1 | -
cholinephosphotransferase (1-16:1, 2-18:1), ER membrane | CDP-choline + diglyceride (1-16:1, 2-18:1) => CMP + H+ + phosphatidylcholine (1-16:1, 2-18:1) | system | 2.7.8.1, 2.7.8.2 | KQC41468.1 or KQC43452.1 | -
ethanolaminephosphotransferase (1-18:1, 2-16:1), ER membrane | CDP-ethanolamine + diglyceride (1-18:1, 2-16:1) => CMP + H+ + phosphatidylethanolamine (1-18:1, 2-16:1) | system | 2.7.8.1, 2.7.8.2 | KQC41468.1 or KQC43452.1 | -
cholinephosphotransferase (1-18:1, 2-16:1), ER membrane | CDP-choline + diglyceride (1-18:1, 2-16:1) => CMP + H+ + phosphatidylcholine (1-18:1, 2-16:1) | system | 2.7.8.1, 2.7.8.2 | KQC41468.1 or KQC43452.1 | -
1-acyl-sn-glycerol-3-phosphate acyltransferase (1-18:1, 2-18:1), ER membrane | oleoyl-CoA + 1-acyl-sn-glycerol 3-phosphate (18:1) => CoA + phosphatidate (1-18:1, 2-18:1) | system | 2.3.1.23, 2.3.1.51, 3.1.1.3 | KQC40985.1 or KQC41069.1 or KQC42546.1 or KQC45008.1 | -
PA phosphatase (1-18:1, 2-18:1), ER membrane | H2O + phosphatidate (1-18:1, 2-18:1) => phosphate + diglyceride (1-18:1, 2-18:1) | system | 3.1.3.-, 3.1.3.4, 3.1.3.81 | KQC41915.1 or KQC44507.1 or KQC44708.1 | -
DAG kinase (1-18:1, 2-18:1), ER membrane | CTP + diglyceride (1-18:1, 2-18:1) => CDP + H+ + phosphatidate (1-18:1, 2-18:1) | system | 2.7.1.174 | KQC40864.1 | -
CDP-diacylglycerol synthase (1-18:1, 2-18:1), ER membrane | CTP + H+ + phosphatidate (1-18:1, 2-18:1) <=> diphosphate + CDP-diacylglycerol (1-18:1, 2-18:1) | system | 2.7.7.41 | KQC45446.1 | -
PS synthase (1-18:1, 2-18:1), ER membrane | L-serine + CDP-diacylglycerol (1-18:1, 2-18:1) => CMP + H+ + phosphatidyl-L-serine (1-18:1, 2-18:1) | system | 2.7.8.8 | KQC44337.1 | -
PS decarboxylase (1-18:1, 2-18:1), mitochondrial membrane | H+ + phosphatidyl-L-serine (1-18:1, 2-18:1) => CO2 + phosphatidylethanolamine (1-18:1, 2-18:1) | system | 4.1.1.65 | KQC41502.1 or KQC43726.1 | -
PE methyltransferase (1-18:1, 2-18:1), ER membrane | S-adenosyl-L-methionine + phosphatidylethanolamine (1-18:1, 2-18:1) => H+ + S-adenosyl-L-homocysteine + phosphatidyl-N-methylethanolamine (1-18:1, 2-18:1) | system | 2.1.1.17, 2.1.1.71 | KQC42909.1 or KQC43738.1 | -
phosphatidyl-N-methylethanolamine methyltransferase (1-18:1, 2-18:1), ER membrane | S-adenosyl-L-methionine + phosphatidyl-N-methylethanolamine (1-18:1, 2-18:1) => H+ + S-adenosyl-L-homocysteine + phosphatidyl-N,N-dimethylethanolamine (1-18:1, 2-18:1) | system | 2.1.1.17, 2.1.1.71 | KQC42909.1 | -
phosphatidyl-N,N-dimethylethanolamine methyltransferase (1-18:1, 2-18:1), ER membrane | S-adenosyl-L-methionine + phosphatidyl-N,N-dimethylethanolamine (1-18:1, 2-18:1) => H+ + S-adenosyl-L-homocysteine + phosphatidylcholine (1-18:1, 2-18:1) | system | 2.1.1.17, 2.1.1.71 | KQC42909.1 | -
PC phospholipase B (1-18:1, 2-18:1), ER membrane | H2O + phosphatidylcholine (1-18:1, 2-18:1) => H+ + oleate + 1-acylglycerophosphocholine (18:1) | system | 3.1.1.3, 3.1.1.5 | KQC41069.1 or KQC41147.1 or KQC41715.1 or KQC41772.1 or KQC41773.1 or KQC42546.1 | -
PC phospholipase D (1-18:1, 2-18:1), cell envelope | H2O + phosphatidylcholine (1-18:1, 2-18:1) => choline + H+ + phosphatidate (1-18:1, 2-18:1) | system | 3.1.4.4 | KQC42600.1 | -
PE phospholipase B (1-18:1, 2-18:1), cell envelope | H2O + phosphatidylethanolamine (1-18:1, 2-18:1) => H+ + oleate + 1-acylglycerophosphoethanolamine (18:1) | system | 3.1.1.3, 3.1.1.5 | KQC41069.1 or KQC41147.1 or KQC41772.1 or KQC41773.1 or KQC42546.1 | -
PS phospholipase B (1-18:1, 2-18:1), cell envelope | H2O + phosphatidyl-L-serine (1-18:1, 2-18:1) => H+ + oleate + 1-acylglycerophosphoserine (18:1) | system | 3.1.1.5 | KQC41147.1 or KQC41772.1 or KQC41773.1 | -
PI synthase (1-18:1, 2-18:1), ER membrane | myo-inositol + CDP-diacylglycerol (1-18:1, 2-18:1) => CMP + H+ + 1-phosphatidyl-1D-myo-inositol (1-18:1, 2-18:1) | system | 2.7.8.11 | KQC40712.1 | -
PI phospholipase B (1-18:1, 2-18:1), cell envelope | H2O + 1-phosphatidyl-1D-myo-inositol (1-18:1, 2-18:1) => H+ + oleate + 1-acylglycerophosphoinositol (18:1) | system | 3.1.1.5 | KQC41147.1 or KQC41772.1 or KQC41773.1 | -
ethanolaminephosphotransferase (1-18:1, 2-18:1), ER membrane | CDP-ethanolamine + diglyceride (1-18:1, 2-18:1) => CMP + H+ + phosphatidylethanolamine (1-18:1, 2-18:1) | system | 2.7.8.1, 2.7.8.2 | KQC41468.1 or KQC43452.1 | -
cholinephosphotransferase (1-18:1, 2-18:1), ER membrane | CDP-choline + diglyceride (1-18:1, 2-18:1) => CMP + H+ + phosphatidylcholine (1-18:1, 2-18:1) | system | 2.7.8.1, 2.7.8.2 | KQC41468.1 or KQC43452.1 | -
ethanolaminephosphotransferase (1-18:0, 2-16:1), ER membrane | CDP-ethanolamine + diglyceride (1-18:0, 2-16:1) => CMP + H+ + phosphatidylethanolamine (1-18:0, 2-16:1) | system | 2.7.8.1, 2.7.8.2 | KQC41468.1 or KQC43452.1 | -
cholinephosphotransferase (1-18:0, 2-16:1), ER membrane | CDP-choline + diglyceride (1-18:0, 2-16:1) => CMP + H+ + phosphatidylcholine (1-18:0, 2-16:1) | system | 2.7.8.1, 2.7.8.2 | KQC41468.1 or KQC43452.1 | -
1-acyl-sn-glycerol-3-phosphate acyltransferase (1-18:0, 2-18:1), ER membrane | oleoyl-CoA + 1-acyl-sn-glycerol 3-phosphate (18:0) => CoA + phosphatidate (1-18:0, 2-18:1) | system | 2.3.1.23, 2.3.1.51, 3.1.1.3 | KQC40985.1 or KQC41069.1 or KQC42546.1 or KQC45008.1 | -
PA phosphatase (1-18:0, 2-18:1), ER membrane | H2O + phosphatidate (1-18:0, 2-18:1) => phosphate + diglyceride (1-18:0, 2-18:1) | system | 3.1.3.-, 3.1.3.4, 3.1.3.81 | KQC41915.1 or KQC44507.1 or KQC44708.1 | -
DAG kinase (1-18:0, 2-18:1), ER membrane | CTP + diglyceride (1-18:0, 2-18:1) => CDP + H+ + phosphatidate (1-18:0, 2-18:1) | system | 2.7.1.174 | KQC40864.1 | -
CDP-diacylglycerol synthase (1-18:0, 2-18:1), ER membrane | CTP + H+ + phosphatidate (1-18:0, 2-18:1) <=> diphosphate + CDP-diacylglycerol (1-18:0, 2-18:1) | system | 2.7.7.41 | KQC45446.1 | -
PS synthase (1-18:0, 2-18:1), ER membrane | L-serine + CDP-diacylglycerol (1-18:0, 2-18:1) => CMP + H+ + phosphatidyl-L-serine (1-18:0, 2-18:1) | system | 2.7.8.8 | KQC44337.1 | -
PS decarboxylase (1-18:0, 2-18:1), mitochondrial membrane | H+ + phosphatidyl-L-serine (1-18:0, 2-18:1) => CO2 + phosphatidylethanolamine (1-18:0, 2-18:1) | system | 4.1.1.65 | KQC41502.1 or KQC43726.1 | -
PE methyltransferase (1-18:0, 2-18:1), ER membrane | S-adenosyl-L-methionine + phosphatidylethanolamine (1-18:0, 2-18:1) => H+ + S-adenosyl-L-homocysteine + phosphatidyl-N-methylethanolamine (1-18:0, 2-18:1) | system | 2.1.1.17, 2.1.1.71 | KQC42909.1 or KQC43738.1 | -
phosphatidyl-N-methylethanolamine methyltransferase (1-18:0, 2-18:1), ER membrane | S-adenosyl-L-methionine + phosphatidyl-N-methylethanolamine (1-18:0, 2-18:1) => H+ + S-adenosyl-L-homocysteine + phosphatidyl-N,N-dimethylethanolamine (1-18:0, 2-18:1) | system | 2.1.1.17, 2.1.1.71 | KQC42909.1 | -
phosphatidyl-N,N-dimethylethanolamine methyltransferase (1-18:0, 2-18:1), ER membrane | S-adenosyl-L-methionine + phosphatidyl-N,N-dimethylethanolamine (1-18:0, 2-18:1) => H+ + S-adenosyl-L-homocysteine + phosphatidylcholine (1-18:0, 2-18:1) | system | 2.1.1.17, 2.1.1.71 | KQC42909.1 | -
PC phospholipase B (1-18:0, 2-18:1), ER membrane | H2O + phosphatidylcholine (1-18:0, 2-18:1) => H+ + oleate + 1-acylglycerophosphocholine (18:0) | system | 3.1.1.3, 3.1.1.5 | KQC41069.1 or KQC41147.1 or KQC41715.1 or KQC41772.1 or KQC41773.1 or KQC42546.1 | -
PC phospholipase D (1-18:0, 2-18:1), cell envelope | H2O + phosphatidylcholine (1-18:0, 2-18:1) => choline + H+ + phosphatidate (1-18:0, 2-18:1) | system | 3.1.4.4 | KQC42600.1 | -
PE phospholipase B (1-18:0, 2-18:1), cell envelope | H2O + phosphatidylethanolamine (1-18:0, 2-18:1) => H+ + oleate + 1-acylglycerophosphoethanolamine (18:0) | system | 3.1.1.3, 3.1.1.5 | KQC41069.1 or KQC41147.1 or KQC41772.1 or KQC41773.1 or KQC42546.1 | -
PS phospholipase B (1-18:0, 2-18:1), cell envelope | H2O + phosphatidyl-L-serine (1-18:0, 2-18:1) => H+ + oleate + 1-acylglycerophosphoserine (18:0) | system | 3.1.1.5 | KQC41147.1 or KQC41772.1 or KQC41773.1 | -
PI synthase (1-18:0, 2-18:1), ER membrane | myo-inositol + CDP-diacylglycerol (1-18:0, 2-18:1) => CMP + H+ + 1-phosphatidyl-1D-myo-inositol (1-18:0, 2-18:1) | system | 2.7.8.11 | KQC40712.1 | -
PI phospholipase B (1-18:0, 2-18:1), cell envelope | H2O + 1-phosphatidyl-1D-myo-inositol (1-18:0, 2-18:1) => H+ + oleate + 1-acylglycerophosphoinositol (18:0) | system | 3.1.1.5 | KQC41147.1 or KQC41772.1 or KQC41773.1 | -
ethanolaminephosphotransferase (1-18:0, 2-18:1), ER membrane | CDP-ethanolamine + diglyceride (1-18:0, 2-18:1) => CMP + H+ + phosphatidylethanolamine (1-18:0, 2-18:1) | system | 2.7.8.1, 2.7.8.2 | KQC41468.1 or KQC43452.1 | -
cholinephosphotransferase (1-18:0, 2-18:1), ER membrane | CDP-choline + diglyceride (1-18:0, 2-18:1) => CMP + H+ + phosphatidylcholine (1-18:0, 2-18:1) | system | 2.7.8.1, 2.7.8.2 | KQC41468.1 or KQC43452.1 | -
ethanolaminephosphotransferase (1-16:1, 2-16:1), ER membrane | CDP-ethanolamine + diglyceride (1-16:1, 2-16:1) => CMP + H+ + phosphatidylethanolamine (1-16:1, 2-16:1) | system | 2.7.8.1, 2.7.8.2 | KQC41468.1 or KQC43452.1 | -
cholinephosphotransferase (1-16:1, 2-16:1), ER membrane | CDP-choline + diglyceride (1-16:1, 2-16:1) => CMP + H+ + phosphatidylcholine (1-16:1, 2-16:1) | system | 2.7.8.1, 2.7.8.2 | KQC41468.1 or KQC43452.1 | -
1-acyl-sn-glycerol-3-phosphate acyltransferase (1-16:1, 2-18:1), ER membrane | oleoyl-CoA + 1-acyl-sn-glycerol 3-phosphate (16:1) => CoA + phosphatidate (1-16:1, 2-18:1) | system | 2.3.1.23, 2.3.1.51, 3.1.1.3 | KQC40985.1 or KQC41069.1 or KQC42546.1 or KQC45008.1 | -
ethanolaminephosphotransferase (1-16:0, 2-18:1), ER membrane | CDP-ethanolamine + diglyceride (1-16:0, 2-18:1) => CMP + H+ + phosphatidylethanolamine (1-16:0, 2-18:1) | system | 2.7.8.1, 2.7.8.2 | KQC41468.1 or KQC43452.1 | -
cholinephosphotransferase (1-16:0, 2-18:1), ER membrane | CDP-choline + diglyceride (1-16:0, 2-18:1) => CMP + H+ + phosphatidylcholine (1-16:0, 2-18:1) | system | 2.7.8.1, 2.7.8.2 | KQC41468.1 or KQC43452.1 | -
dihydroxyacetone phosphate acyltransferase (16:0), ER membrane | dihydroxyacetone phosphate + palmitoyl-CoA => CoA + acylglycerone phosphate (16:0) | system | 2.3.1.15, 2.3.1.42 | KQC42568.1 or KQC45408.1 or KQC45409.1 | -
acyl dhap reductase (16:0), ER membrane | H+ + NADPH + acylglycerone phosphate (16:0) => NADP(+) + 1-acyl-sn-glycerol 3-phosphate (16:0) | system | 1.1.1.101 | KQC43320.1 | -
dihydroxyacetone phosphate acyltransferase (16:1), ER membrane | dihydroxyacetone phosphate + palmitoleoyl-CoA(4-) => CoA + acylglycerone phosphate (16:1) | system | 2.3.1.15, 2.3.1.42 | KQC42568.1 or KQC45408.1 or KQC45409.1 | -
acyl dhap reductase (16:1), ER membrane | H+ + NADPH + acylglycerone phosphate (16:1) => NADP(+) + 1-acyl-sn-glycerol 3-phosphate (16:1) | system | 1.1.1.101 | KQC43320.1 | -
dihydroxyacetone phosphate acyltransferase (18:0), ER membrane | dihydroxyacetone phosphate + stearoyl-CoA => CoA + acylglycerone phosphate (18:0) | system | 2.3.1.15, 2.3.1.42 | KQC42568.1 or KQC45408.1 | -
acyl dhap reductase (18:0), ER membrane | H+ + NADPH + acylglycerone phosphate (18:0) => NADP(+) + 1-acyl-sn-glycerol 3-phosphate (18:0) | system | 1.1.1.101 | KQC43320.1 | -
dihydroxyacetone phosphate acyltransferase (18:1), ER membrane | dihydroxyacetone phosphate + oleoyl-CoA => CoA + acylglycerone phosphate (18:1) | system | 2.3.1.15, 2.3.1.42 | KQC42568.1 or KQC45408.1 | -
acyl dhap reductase (18:1), ER membrane | H+ + NADPH + acylglycerone phosphate (18:1) => NADP(+) + 1-acyl-sn-glycerol 3-phosphate (18:1) | system | 1.1.1.101 | KQC43320.1 | -
DGPP phosphatase (1-16:0, 2-16:1), vacuolar membrane | H2O + 1,2-diacylglycerol 3-diphosphate (1-16:0, 2-16:1) => H+ + phosphate + phosphatidate (1-16:0, 2-16:1) | system | 3.1.3.-, 3.1.3.4, 3.1.3.81 | KQC44507.1 or KQC44708.1 | -
DGPP phosphatase (1-16:1, 2-16:1), vacuolar membrane | H2O + 1,2-diacylglycerol 3-diphosphate (1-16:1, 2-16:1) => H+ + phosphate + phosphatidate (1-16:1, 2-16:1) | system | 3.1.3.-, 3.1.3.4, 3.1.3.81 | KQC44507.1 or KQC44708.1 | -
DGPP phosphatase (1-18:0, 2-16:1), vacuolar membrane | H2O + 1,2-diacylglycerol 3-diphosphate (1-18:0, 2-16:1) => H+ + phosphate + phosphatidate (1-18:0, 2-16:1) | system | 3.1.3.-, 3.1.3.4, 3.1.3.81 | KQC44507.1 or KQC44708.1 | -
DGPP phosphatase (1-18:1, 2-16:1), vacuolar membrane | H2O + 1,2-diacylglycerol 3-diphosphate (1-18:1, 2-16:1) => H+ + phosphate + phosphatidate (1-18:1, 2-16:1) | system | 3.1.3.-, 3.1.3.4, 3.1.3.81 | KQC44507.1 or KQC44708.1 | -
DGPP phosphatase (1-16:0, 2-18:1), vacuolar membrane | H2O + 1,2-diacylglycerol 3-diphosphate (1-16:0, 2-18:1) => H+ + phosphate + phosphatidate (1-16:0, 2-18:1) | system | 3.1.3.-, 3.1.3.4, 3.1.3.81 | KQC44507.1 or KQC44708.1 | -
DGPP phosphatase (1-16:1, 2-18:1), vacuolar membrane | H2O + 1,2-diacylglycerol 3-diphosphate (1-16:1, 2-18:1) => H+ + phosphate + phosphatidate (1-16:1, 2-18:1) | system | 3.1.3.-, 3.1.3.4, 3.1.3.81 | KQC44507.1 or KQC44708.1 | -
DGPP phosphatase (1-18:0, 2-18:1), vacuolar membrane | H2O + 1,2-diacylglycerol 3-diphosphate (1-18:0, 2-18:1) => H+ + phosphate + phosphatidate (1-18:0, 2-18:1) | system | 3.1.3.-, 3.1.3.4, 3.1.3.81 | KQC44507.1 or KQC44708.1 | -
DGPP phosphatase (1-18:1, 2-18:1), vacuolar membrane | H2O + 1,2-diacylglycerol 3-diphosphate (1-18:1, 2-18:1) => H+ + phosphate + phosphatidate (1-18:1, 2-18:1) | system | 3.1.3.-, 3.1.3.4, 3.1.3.81 | KQC44507.1 or KQC44708.1 | -
TAG lipase (1-16:0, 2-16:1, 3-16:0), lipid particle | H2O + triglyceride (1-16:0, 2-16:1, 3-16:0) => H+ + palmitate + diglyceride (1-16:0, 2-16:1) | system | 3.1.1.-, 3.1.1.3 | KQC41069.1 or KQC42058.1 or KQC42546.1 or KQC45218.1 or KQC45605.1 | -
TAG lipase (1-16:0, 2-16:1, 3-16:1), lipid particle | H2O + triglyceride (1-16:0, 2-16:1, 3-16:1) => H+ + palmitoleate + diglyceride (1-16:0, 2-16:1) | system | 3.1.1.-, 3.1.1.3 | KQC41069.1 or KQC42058.1 or KQC42546.1 or KQC45605.1 | -
TAG lipase (1-16:0, 2-16:1, 3-18:0), lipid particle | H2O + triglyceride (1-16:0, 2-16:1, 3-18:0) => H+ + stearate + diglyceride (1-16:0, 2-16:1) | system | 3.1.1.-, 3.1.1.3 | KQC41069.1 or KQC42058.1 or KQC42546.1 or KQC45605.1 | -
TAG lipase (1-16:0, 2-16:1, 3-18:1), lipid particle | H2O + triglyceride (1-16:0, 2-16:1, 3-18:1) => H+ + oleate + diglyceride (1-16:0, 2-16:1) | system | 3.1.1.-, 3.1.1.3 | KQC41069.1 or KQC42058.1 or KQC42546.1 or KQC45605.1 | -
TAG lipase (1-16:1, 2-16:1, 3-16:0), lipid particle | H2O + triglyceride (1-16:1, 2-16:1, 3-16:0) => H+ + palmitate + diglyceride (1-16:1, 2-16:1) | system | 3.1.1.-, 3.1.1.3 | KQC41069.1 or KQC42058.1 or KQC42546.1 or KQC45605.1 | -
TAG lipase (1-16:1, 2-16:1, 3-16:1), lipid particle | H2O + triglyceride (1-16:1, 2-16:1, 3-16:1) => H+ + palmitoleate + diglyceride (1-16:1, 2-16:1) | system | 3.1.1.-, 3.1.1.3 | KQC41069.1 or KQC42058.1 or KQC42546.1 or KQC45605.1 | -
TAG lipase (1-16:1, 2-16:1, 3-18:0), lipid particle | H2O + triglyceride (1-16:1, 2-16:1, 3-18:0) => H+ + stearate + diglyceride (1-16:1, 2-16:1) | system | 3.1.1.-, 3.1.1.3 | KQC41069.1 or KQC42058.1 or KQC42546.1 or KQC45605.1 | -
TAG lipase (1-16:1, 2-16:1, 3-18:1), lipid particle | H2O + triglyceride (1-16:1, 2-16:1, 3-18:1) => H+ + oleate + diglyceride (1-16:1, 2-16:1) | system | 3.1.1.-, 3.1.1.3 | KQC41069.1 or KQC42058.1 or KQC42546.1 or KQC45605.1 | -
TAG lipase (1-18:0, 2-16:1, 3-16:0), lipid particle | H2O + triglyceride (1-18:0, 2-16:1, 3-16:0) => H+ + palmitate + diglyceride (1-18:0, 2-16:1) | system | 3.1.1.-, 3.1.1.3 | KQC41069.1 or KQC42058.1 or KQC42546.1 or KQC45605.1 | -
TAG lipase (1-18:0, 2-16:1, 3-16:1), lipid particle | H2O + triglyceride (1-18:0, 2-16:1, 3-16:1) => H+ + palmitoleate + diglyceride (1-18:0, 2-16:1) | system | 3.1.1.-, 3.1.1.3 | KQC41069.1 or KQC42058.1 or KQC42546.1 or KQC45605.1 | -
TAG lipase (1-18:0, 2-16:1, 3-18:0), lipid particle | H2O + triglyceride (1-18:0, 2-16:1, 3-18:0) => H+ + stearate + diglyceride (1-18:0, 2-16:1) | system | 3.1.1.-, 3.1.1.3 | KQC41069.1 or KQC42058.1 or KQC42546.1 or KQC45605.1 | -
TAG lipase (1-18:0, 2-16:1, 3-18:1), lipid particle | H2O + triglyceride (1-18:0, 2-16:1, 3-18:1) => H+ + oleate + diglyceride (1-18:0, 2-16:1) | system | 3.1.1.-, 3.1.1.3 | KQC41069.1 or KQC42058.1 or KQC42546.1 or KQC45605.1 | -
TAG lipase (1-18:1, 2-16:1, 3-16:0), lipid particle | H2O + triglyceride (1-18:1, 2-16:1, 3-16:0) => H+ + palmitate + diglyceride (1-18:1, 2-16:1) | system | 3.1.1.-, 3.1.1.3 | KQC41069.1 or KQC42058.1 or KQC42546.1 or KQC45605.1 | -
TAG lipase (1-18:1, 2-16:1, 3-16:1), lipid particle | H2O + triglyceride (1-18:1, 2-16:1, 3-16:1) => H+ + palmitoleate + diglyceride (1-18:1, 2-16:1) | system | 3.1.1.-, 3.1.1.3 | KQC41069.1 or KQC42058.1 or KQC42546.1 or KQC45605.1 | -
TAG lipase (1-18:1, 2-16:1, 3-18:0), lipid particle | H2O + triglyceride (1-18:1, 2-16:1, 3-18:0) => H+ + stearate + diglyceride (1-18:1, 2-16:1) | system | 3.1.1.-, 3.1.1.3 | KQC41069.1 or KQC42058.1 or KQC42546.1 or KQC45605.1 | -
TAG lipase (1-18:1, 2-16:1, 3-18:1), lipid particle | H2O + triglyceride (1-18:1, 2-16:1, 3-18:1) => H+ + oleate + diglyceride (1-18:1, 2-16:1) | system | 3.1.1.-, 3.1.1.3 | KQC41069.1 or KQC42058.1 or KQC42546.1 or KQC45605.1 | -
TAG lipase (1-16:0, 2-18:1, 3-16:0), lipid particle | H2O + triglyceride (1-16:0, 2-18:1, 3-16:0) => H+ + palmitate + diglyceride (1-16:0, 2-18:1) | system | 3.1.1.-, 3.1.1.3 | KQC41069.1 or KQC42058.1 or KQC42546.1 or KQC45605.1 | -
TAG lipase (1-16:0, 2-18:1, 3-16:1), lipid particle | H2O + triglyceride (1-16:0, 2-18:1, 3-16:1) => H+ + palmitoleate + diglyceride (1-16:0, 2-18:1) | system | 3.1.1.-, 3.1.1.3 | KQC41069.1 or KQC42058.1 or KQC42546.1 or KQC45605.1 | -
TAG lipase (1-16:0, 2-18:1, 3-18:0), lipid particle | H2O + triglyceride (1-16:0, 2-18:1, 3-18:0) => H+ + stearate + diglyceride (1-16:0, 2-18:1) | system | 3.1.1.-, 3.1.1.3 | KQC41069.1 or KQC42058.1 or KQC42546.1 or KQC45605.1 | -
TAG lipase (1-16:0, 2-18:1, 3-18:1), lipid particle | H2O + triglyceride (1-16:0, 2-18:1, 3-18:1) => H+ + oleate + diglyceride (1-16:0, 2-18:1) | system | 3.1.1.-, 3.1.1.3 | KQC41069.1 or KQC42058.1 or KQC42546.1 or KQC45605.1 | -
TAG lipase (1-16:1, 2-18:1, 3-16:0), lipid particle | H2O + triglyceride (1-16:1, 2-18:1, 3-16:0) => H+ + palmitate + diglyceride (1-16:1, 2-18:1) | system | 3.1.1.-, 3.1.1.3 | KQC41069.1 or KQC42058.1 or KQC42546.1 or KQC45605.1 | -
TAG lipase (1-16:1, 2-18:1, 3-16:1), lipid particle | H2O + triglyceride (1-16:1, 2-18:1, 3-16:1) => H+ + palmitoleate + diglyceride (1-16:1, 2-18:1) | system | 3.1.1.-, 3.1.1.3 | KQC41069.1 or KQC42058.1 or KQC42546.1 or KQC45605.1 | -
TAG lipase (1-16:1, 2-18:1, 3-18:0), lipid particle | H2O + triglyceride (1-16:1, 2-18:1, 3-18:0) => H+ + stearate + diglyceride (1-16:1, 2-18:1) | system | 3.1.1.-, 3.1.1.3 | KQC41069.1 or KQC42058.1 or KQC42546.1 or KQC45605.1 | -
TAG lipase (1-16:1, 2-18:1, 3-18:1), lipid particle | H2O + triglyceride (1-16:1, 2-18:1, 3-18:1) => H+ + oleate + diglyceride (1-16:1, 2-18:1) | system | 3.1.1.-, 3.1.1.3 | KQC41069.1 or KQC42058.1 or KQC42546.1 or KQC45605.1 | -
TAG lipase (1-18:0, 2-18:1, 3-16:0), lipid particle | H2O + triglyceride (1-18:0, 2-18:1, 3-16:0) => H+ + palmitate + diglyceride (1-18:0, 2-18:1) | system | 3.1.1.-, 3.1.1.3 | KQC41069.1 or KQC42058.1 or KQC42546.1 or KQC45605.1 | -
TAG lipase (1-18:0, 2-18:1, 3-16:1), lipid particle | H2O + triglyceride (1-18:0, 2-18:1, 3-16:1) => H+ + palmitoleate + diglyceride (1-18:0, 2-18:1) | system | 3.1.1.-, 3.1.1.3 | KQC41069.1 or KQC42058.1 or KQC42546.1 or KQC45605.1 | -
TAG lipase (1-18:0, 2-18:1, 3-18:0), lipid particle | H2O + triglyceride (1-18:0, 2-18:1, 3-18:0) => H+ + stearate + diglyceride (1-18:0, 2-18:1) | system | 3.1.1.-, 3.1.1.3 | KQC41069.1 or KQC42058.1 or KQC42546.1 or KQC45605.1 | -
TAG lipase (1-18:0, 2-18:1, 3-18:1), lipid particle | H2O + triglyceride (1-18:0, 2-18:1, 3-18:1) => H+ + oleate + diglyceride (1-18:0, 2-18:1) | system | 3.1.1.-, 3.1.1.3 | KQC41069.1 or KQC42058.1 or KQC42546.1 or KQC45605.1 | -
TAG lipase (1-18:1, 2-18:1, 3-16:0), lipid particle | H2O + triglyceride (1-18:1, 2-18:1, 3-16:0) => H+ + palmitate + diglyceride (1-18:1, 2-18:1) | system | 3.1.1.-, 3.1.1.3 | KQC41069.1 or KQC42058.1 or KQC42546.1 or KQC45605.1 | -
TAG lipase (1-18:1, 2-18:1, 3-16:1), lipid particle | H2O + triglyceride (1-18:1, 2-18:1, 3-16:1) => H+ + palmitoleate + diglyceride (1-18:1, 2-18:1) | system | 3.1.1.-, 3.1.1.3 | KQC41069.1 or KQC42058.1 or KQC42546.1 or KQC45605.1 | -
TAG lipase (1-18:1, 2-18:1, 3-18:0), lipid particle | H2O + triglyceride (1-18:1, 2-18:1, 3-18:0) => H+ + stearate + diglyceride (1-18:1, 2-18:1) | system | 3.1.1.-, 3.1.1.3 | KQC41069.1 or KQC42058.1 or KQC42546.1 or KQC45605.1 | -
TAG lipase (1-18:1, 2-18:1, 3-18:1), lipid particle | H2O + triglyceride (1-18:1, 2-18:1, 3-18:1) => H+ + oleate + diglyceride (1-18:1, 2-18:1) | system | 3.1.1.-, 3.1.1.3 | KQC41069.1 or KQC42058.1 or KQC42546.1 or KQC45605.1 | -